SRR9205533.asm1 (Gibbons-Lab/2021_microbiome_course_data): Exchange and demand reactions
Organism: an organism or community that the file does not name
196 reactions.

Boundary reactions, cytosol, leaves the system: 2-Octaprenyl-6-hydroxyphenol; 4-Hydroxy-benzyl alcohol.
Boundary reactions, extracellular space, both ways: (S)-Propane-1,2-diol; 1,4-alpha-D-glucan; N 2 methyl 3 5 dinitrophenyl 4 methyl 3 5 dinitroaniline; 2 methylpropanoic acid; D-Glycerate 2-phosphate; N N bis 3 5 dinitrotolyl amine; 3 AMP; 3 CMP; Guanosine 3 phosphate; 3 methylbutanoic acid; 3-Phospho-D-glycerate; 3 UMP; 4-Aminobutanoate; 4-Aminobenzoate; Trans 4 Hydroxy L proline; L-alanine-D-glutamate-meso-2,6-diaminoheptanedioate; L-alanine-L-glutamate; Alpha L Arabinan; 3 Hydroxydodecanoic acid; 3 Hydroxypentanoic acid; D-Arabitol; Acetaldehyde; N-Acetyl-D-glucosamine; N-Acetyl-L-glutamate; N-Acetyl-D-mannosamine; R Acetoin; 2-Oxoglutarate; D-Alanine; L-Alanine; Alginate 5 units of D mannuronate completelly acetylated; Allantoin; N-Acetyl-D-glucosamine(anhydrous)N-Acetylmuramic acid; L-Arabinose; Alpha-L-Arabinan (3 subunits); Arbutin 6-phosphate; Arbutin; L-Arginine; L-Asparagine; L-Aspartate; Benzoate; Calcium; L-Carnosine; Cellobiose; Choline; Citrate; Chloride; CO2; Co2+; Copper; L-Cysteine; Deoxyadenosine; Decanoate (n-C10:0); Deoxycytidine; Deoxyguanosine; Dihydroxyacetone; Deoxyinosine; Deoxyuridine; Enterochelin; Ethanolamine; D-Fructose 6-phosphate; Formaldehyde; Fe2+; Iron (Fe3+); Fe(III)dicitrate; Ferrypyoverdine P putida KT2440 specific; Fe-enterobactin; Folate; Formate; D-Fructose; D-Glucose 1-phosphate; Sn-Glycero-3-phosphocholine; Glycerophosphoglycerol; Glycerophosphoserine; D-Glucose 6-phosphate; Beta D-Galactose; D-Galactose; Galactitol; D-Galacturonate; D-Glucosamine 6-phosphate; D-Glucosamine; Glycolaldehyde; D-Glucose; D-Glucuronate; L-Glutamine; L-Glutamate; Beta-1,3/1,4-glucan (Barley, n=4, Glc beta1->3,4 Glc); Beta-1,3/1,4-glucan (Barley, n=6, Glc beta1->3,4 Glc); Glycine; D-Glyceraldehyde; Glycine betaine; Glycerol 3-phosphate; Glycerol; Reduced glutathione; Guanine; Hydrogen peroxide; H2O; Hydrogen sulfide; H+; L-Histidine; Hexanoate (n-C6:0); Isobutanol; L-Isoleucine; Indole; Myo-Inositol; Inosine; Iron bound extracellular staphyloferrin A; Iron bound extracellular staphyloferrin B; Potassium; L-Lactate; Lactose; L-Leucine; Laminaribiose; L-Lysine; L-Lyxose; M-Xylene; L-Malate; Maltose; D-Mannose 6-phosphate; D-Mannose; Mannotriose (beta-1,4); Melibiose; Methanol; D-Methionine; L-Methionine; L Methionine S oxide; Magnesium; Manganese; D-Mannitol; Molybdate; Methanesulfonate; Nitrous oxide; Nicotinamide; Ammonium; Nitrite; Nitrate; Nitric oxide; O2; Octadecenoate (n-C18:1); Octanoate (n-C8:0); Oxalate; P-methyltoluene; Phenylacetaldehyde; Phenylethyl alcohol; Phenethylamine; Pentanesulfonate; Phosphoenolpyruvate; L-Phenylalanine; Protoheme; Phosphate; Propanoyl phosphate.
Boundary reactions, extracellular space, both ways: Phosphonate; L-Proline; L-Prolinylglycine; O-Phospho-L-serine; Putrescine; Pyoverdine P putida specific; Raffinose; L-Rhamnose; Sulfur; Salmochelin-S4; Salmochelin-S4-Fe-III; D-Sorbitol; D-Serine; L-Serine; Sulfite; Sulfate; Spermidine; Staphyloferrin A; Staphyloferrin B; Sucrose; D-tartrate; Thiamin; L-Threonine; L-Threonine O-3-phosphate; Thymine; Thymidine; 2 4 6 Trinitrotoluene; Toluene; Trehalose; L-Tryptophan; Thiosulfate; L-Tyrosine; Undecaprenyl diphosphate; Undecaprenyl phosphate; UMP; Uracil; Urea; L-Valine; Xanthosine; Xylotriose; D-Xylose; Xylan (4 backbone units, 1 glcur side chain); Xylobiose; Zinc.